Pathway: Fatty acid degradation - Gordonia sp. YC-JH1
KEGG pathway goc00071
Organism: Gordonia sp. YC-JH1 (Prokaryotes > Bacteria > Actinomycetota > Gordonia)
Genes are placed on KEGG's reference pathway by orthology. The organism may not use every step.
Class: Metabolism > Lipid metabolism

[beta-Oxidation (module M00087, complete in this genome)]
Step 1: Palmitoyl-CoA => trans-Hexadec-2-enoyl-CoA. Palmitoyl-CoA + FAD <=> trans-Hexadec-2-enoyl-CoA + FADH2 (R01279, EC 1.3.3.6, 1.3.8.7, 1.3.8.8). Catalysed by acyl-CoA oxidase: CXX93_13250; acyl-CoA dehydrogenase: CXX93_01675, CXX93_01910, CXX93_03155, CXX93_03975, CXX93_07855, CXX93_13630, CXX93_18510; long-chain-acyl-CoA dehydrogenase: CXX93_15085, CXX93_16940.
Step 2: trans-Hexadec-2-enoyl-CoA <=> (S)-3-Hydroxyhexadecanoyl-CoA. (S)-3-Hydroxyhexadecanoyl-CoA <=> trans-Hexadec-2-enoyl-CoA + H2O (R04738, EC 4.2.1.17). Catalysed by enoyl-CoA hydratase: CXX93_08625, CXX93_18950; 3-hydroxyacyl-CoA dehydrogenase / enoyl-CoA hydratase / 3-hydroxybutyryl-CoA epimerase: CXX93_04015.
Step 3: (S)-3-Hydroxyhexadecanoyl-CoA <=> 3-Oxopalmitoyl-CoA. (S)-3-Hydroxyhexadecanoyl-CoA + NAD+ <=> 3-Oxopalmitoyl-CoA + NADH + H+ (R04737, EC 1.1.1.35). Catalysed by 3-hydroxyacyl-CoA dehydrogenase / enoyl-CoA hydratase / 3-hydroxybutyryl-CoA epimerase: CXX93_04015.
Step 4: 3-Oxopalmitoyl-CoA <=> Tetradecanoyl-CoA + Acetyl-CoA. Tetradecanoyl-CoA + Acetyl-CoA <=> CoA + 3-Oxopalmitoyl-CoA (R03991, EC 2.3.1.16). Catalysed by acetyl-CoA acyltransferase: CXX93_00540, CXX93_14790.
Step 5: Tetradecanoyl-CoA => trans-Tetradec-2-enoyl-CoA. Tetradecanoyl-CoA + FAD <=> trans-Tetradec-2-enoyl-CoA + FADH2 (R03990, EC 1.3.3.6, 1.3.8.7, 1.3.8.8). Catalysed by acyl-CoA oxidase: CXX93_13250; acyl-CoA dehydrogenase: CXX93_01675, CXX93_01910, CXX93_03155, CXX93_03975, CXX93_07855, CXX93_13630, CXX93_18510; long-chain-acyl-CoA dehydrogenase: CXX93_15085, CXX93_16940.
Step 6: trans-Tetradec-2-enoyl-CoA <=> (S)-3-Hydroxytetradecanoyl-CoA. (S)-3-Hydroxytetradecanoyl-CoA <=> trans-Tetradec-2-enoyl-CoA + H2O (R04740, EC 4.2.1.17). Catalysed by enoyl-CoA hydratase: CXX93_08625, CXX93_18950; 3-hydroxyacyl-CoA dehydrogenase / enoyl-CoA hydratase / 3-hydroxybutyryl-CoA epimerase: CXX93_04015.
Step 7: (S)-3-Hydroxytetradecanoyl-CoA <=> 3-Oxotetradecanoyl-CoA. (S)-3-Hydroxytetradecanoyl-CoA + NAD+ <=> 3-Oxotetradecanoyl-CoA + NADH (R04739, EC 1.1.1.35). Catalysed by 3-hydroxyacyl-CoA dehydrogenase / enoyl-CoA hydratase / 3-hydroxybutyryl-CoA epimerase: CXX93_04015.
Step 8: 3-Oxotetradecanoyl-CoA <=> Lauroyl-CoA + Acetyl-CoA. Lauroyl-CoA + Acetyl-CoA <=> CoA + 3-Oxotetradecanoyl-CoA (R03858, EC 2.3.1.16). Catalysed by acetyl-CoA acyltransferase: CXX93_00540, CXX93_14790.
Step 9: Lauroyl-CoA => 2-trans-Dodecenoyl-CoA. Lauroyl-CoA + FAD <=> 2-trans-Dodecenoyl-CoA + FADH2 (R03857, EC 1.3.3.6, 1.3.8.7, 1.3.8.8). Catalysed by acyl-CoA oxidase: CXX93_13250; acyl-CoA dehydrogenase: CXX93_01675, CXX93_01910, CXX93_03155, CXX93_03975, CXX93_07855, CXX93_13630, CXX93_18510; long-chain-acyl-CoA dehydrogenase: CXX93_15085, CXX93_16940.
Step 10: 2-trans-Dodecenoyl-CoA <=> (S)-3-Hydroxydodecanoyl-CoA. (S)-3-Hydroxydodecanoyl-CoA <=> 2-trans-Dodecenoyl-CoA + H2O (R04170, EC 4.2.1.17). Catalysed by enoyl-CoA hydratase: CXX93_08625, CXX93_18950; 3-hydroxyacyl-CoA dehydrogenase / enoyl-CoA hydratase / 3-hydroxybutyryl-CoA epimerase: CXX93_04015.
Step 11: (S)-3-Hydroxydodecanoyl-CoA <=> 3-Oxododecanoyl-CoA. (S)-3-Hydroxydodecanoyl-CoA + NAD+ <=> 3-Oxododecanoyl-CoA + NADH + H+ (R04741, EC 1.1.1.35). Catalysed by 3-hydroxyacyl-CoA dehydrogenase / enoyl-CoA hydratase / 3-hydroxybutyryl-CoA epimerase: CXX93_04015.
Step 12: 3-Oxododecanoyl-CoA <=> Decanoyl-CoA + Acetyl-CoA. Decanoyl-CoA + Acetyl-CoA <=> CoA + 3-Oxododecanoyl-CoA (R04742, EC 2.3.1.16). Catalysed by acetyl-CoA acyltransferase: CXX93_00540, CXX93_14790.
Step 13: Decanoyl-CoA => trans-Dec-2-enoyl-CoA. Decanoyl-CoA + FAD <=> trans-Dec-2-enoyl-CoA + FADH2 (R04754, EC 1.3.3.6, 1.3.8.7, 1.3.8.8). Catalysed by acyl-CoA oxidase: CXX93_13250; acyl-CoA dehydrogenase: CXX93_01675, CXX93_01910, CXX93_03155, CXX93_03975, CXX93_07855, CXX93_13630, CXX93_18510; long-chain-acyl-CoA dehydrogenase: CXX93_15085, CXX93_16940.
Step 14: trans-Dec-2-enoyl-CoA <=> (S)-Hydroxydecanoyl-CoA. (S)-Hydroxydecanoyl-CoA <=> trans-Dec-2-enoyl-CoA + H2O (R04744, EC 4.2.1.17). Catalysed by enoyl-CoA hydratase: CXX93_08625, CXX93_18950; 3-hydroxyacyl-CoA dehydrogenase / enoyl-CoA hydratase / 3-hydroxybutyryl-CoA epimerase: CXX93_04015.
Step 15: (S)-Hydroxydecanoyl-CoA <=> 3-Oxodecanoyl-CoA. Reaction R04743. No gene is listed for this step.
Step 16: 3-Oxodecanoyl-CoA <=> Octanoyl-CoA + Acetyl-CoA. Octanoyl-CoA + Acetyl-CoA <=> CoA + 3-Oxodecanoyl-CoA (R03778, EC 2.3.1.16). Catalysed by acetyl-CoA acyltransferase: CXX93_00540, CXX93_14790.
Step 17: Octanoyl-CoA => trans-Oct-2-enoyl-CoA. Octanoyl-CoA + FAD <=> trans-Oct-2-enoyl-CoA + FADH2 (R03777, EC 1.3.3.6, 1.3.8.7, 1.3.8.8). Catalysed by acyl-CoA oxidase: CXX93_13250; acyl-CoA dehydrogenase: CXX93_01675, CXX93_01910, CXX93_03155, CXX93_03975, CXX93_07855, CXX93_13630, CXX93_18510; long-chain-acyl-CoA dehydrogenase: CXX93_15085, CXX93_16940.
Step 18: trans-Oct-2-enoyl-CoA <=> (S)-3-Hydroxyoctanoyl-CoA. (S)-3-Hydroxyoctanoyl-CoA <=> trans-Oct-2-enoyl-CoA + H2O (R04746, EC 4.2.1.17). Catalysed by enoyl-CoA hydratase: CXX93_08625, CXX93_18950; 3-hydroxyacyl-CoA dehydrogenase / enoyl-CoA hydratase / 3-hydroxybutyryl-CoA epimerase: CXX93_04015.
Step 19: (S)-3-Hydroxyoctanoyl-CoA <=> 3-Oxooctanoyl-CoA. (S)-3-Hydroxyoctanoyl-CoA + NAD+ <=> 3-Oxooctanoyl-CoA + NADH + H+ (R04745, EC 1.1.1.35). Catalysed by 3-hydroxyacyl-CoA dehydrogenase / enoyl-CoA hydratase / 3-hydroxybutyryl-CoA epimerase: CXX93_04015.
Step 20: 3-Oxooctanoyl-CoA <=> Hexanoyl-CoA + Acetyl-CoA. Hexanoyl-CoA + Acetyl-CoA <=> CoA + 3-Oxooctanoyl-CoA (R04747, EC 2.3.1.16). Catalysed by acetyl-CoA acyltransferase: CXX93_00540, CXX93_14790.
Step 21: Hexanoyl-CoA => trans-Hex-2-enoyl-CoA. Hexanoyl-CoA + FAD <=> trans-Hex-2-enoyl-CoA + FADH2 (R04751, EC 1.3.3.6, 1.3.8.7, 1.3.8.8). Catalysed by acyl-CoA oxidase: CXX93_13250; acyl-CoA dehydrogenase: CXX93_01675, CXX93_01910, CXX93_03155, CXX93_03975, CXX93_07855, CXX93_13630, CXX93_18510; long-chain-acyl-CoA dehydrogenase: CXX93_15085, CXX93_16940.
Step 22: trans-Hex-2-enoyl-CoA <=> (S)-Hydroxyhexanoyl-CoA. (S)-Hydroxyhexanoyl-CoA <=> trans-Hex-2-enoyl-CoA + H2O (R04749, EC 4.2.1.17). Catalysed by enoyl-CoA hydratase: CXX93_08625, CXX93_18950; 3-hydroxyacyl-CoA dehydrogenase / enoyl-CoA hydratase / 3-hydroxybutyryl-CoA epimerase: CXX93_04015.
Step 23: (S)-Hydroxyhexanoyl-CoA <=> 3-Oxohexanoyl-CoA. (S)-Hydroxyhexanoyl-CoA + NAD+ <=> 3-Oxohexanoyl-CoA + NADH + H+ (R04748, EC 1.1.1.35). Catalysed by 3-hydroxyacyl-CoA dehydrogenase / enoyl-CoA hydratase / 3-hydroxybutyryl-CoA epimerase: CXX93_04015.
Step 24: 3-Oxohexanoyl-CoA <=> Butanoyl-CoA + Acetyl-CoA. Acetyl-CoA + Butanoyl-CoA <=> CoA + 3-Oxohexanoyl-CoA (R01177, EC 2.3.1.16, 2.3.1.9). Catalysed by acetyl-CoA C-acetyltransferase: CXX93_00515, CXX93_00975, CXX93_01165, CXX93_01360, CXX93_03620, CXX93_04010, CXX93_08325, CXX93_15010, CXX93_15300, CXX93_16735, CXX93_00540; acetyl-CoA acyltransferase: CXX93_00540, CXX93_14790.
Step 25: Butanoyl-CoA => Crotonoyl-CoA. Butanoyl-CoA + FAD <=> FADH2 + Crotonoyl-CoA (R01175, EC 1.3.3.6, 1.3.8.7). Catalysed by acyl-CoA oxidase: CXX93_13250; acyl-CoA dehydrogenase: CXX93_01675, CXX93_01910, CXX93_03155, CXX93_03975, CXX93_07855, CXX93_13630, CXX93_18510.
Step 26: Crotonoyl-CoA <=> (S)-3-Hydroxybutanoyl-CoA. (S)-3-Hydroxybutanoyl-CoA <=> Crotonoyl-CoA + H2O (R03026, EC 4.2.1.17). Catalysed by enoyl-CoA hydratase: CXX93_08625, CXX93_18950; 3-hydroxyacyl-CoA dehydrogenase / enoyl-CoA hydratase / 3-hydroxybutyryl-CoA epimerase: CXX93_04015.
Step 27: (S)-3-Hydroxybutanoyl-CoA <=> Acetoacetyl-CoA. (S)-3-Hydroxybutanoyl-CoA + NAD+ <=> Acetoacetyl-CoA + NADH + H+ (R01975, EC 1.1.1.35). Catalysed by 3-hydroxyacyl-CoA dehydrogenase / enoyl-CoA hydratase / 3-hydroxybutyryl-CoA epimerase: CXX93_04015.
Step 28: Acetoacetyl-CoA <=> Acetyl-CoA. 2 Acetyl-CoA <=> CoA + Acetoacetyl-CoA (R00238, EC 2.3.1.16, 2.3.1.9). Catalysed by acetyl-CoA C-acetyltransferase: CXX93_00515, CXX93_00975, CXX93_01165, CXX93_01360, CXX93_03620, CXX93_04010, CXX93_08325, CXX93_15010, CXX93_15300, CXX93_16735, CXX93_00540; acetyl-CoA acyltransferase: CXX93_00540, CXX93_14790.

[Further reactions]
Hexadecanoic acid <=> Palmitoyl-CoA. ATP + Hexadecanoic acid + CoA <=> AMP + Palmitoyl-CoA + Diphosphate (R01280, EC 6.2.1.3). Catalysed by long-chain-fatty-acid---CoA ligase: CXX93_10475, CXX93_10485, CXX93_13605, CXX93_15165.
(S)-3-Hydroxybutanoyl-CoA <=> (R)-3-Hydroxybutanoyl-CoA (R03276, EC 5.1.2.3). Catalysed by 3-hydroxyacyl-CoA dehydrogenase / enoyl-CoA hydratase / 3-hydroxybutyryl-CoA epimerase: CXX93_04015.
Glutaryl-CoA => Crotonoyl-CoA. Glutaryl-CoA + FAD <=> FADH2 + Crotonoyl-CoA + CO2 (R02487, EC 1.3.8.6). Catalysed by glutaryl-CoA dehydrogenase: CXX93_01505.
Primary alcohol <=> Aldehyde. Primary alcohol + NAD+ <=> Aldehyde + NADH + H+ (R00623, EC 1.1.1.1). Catalysed by S-(hydroxymethyl)glutathione dehydrogenase / alcohol dehydrogenase: CXX93_10280; alcohol dehydrogenase, propanol-preferring: CXX93_04905.
Aldehyde <=> Fatty acid. Aldehyde + NAD+ + H2O <=> Fatty acid + NADH + H+ (R00631, EC 1.2.1.3). Catalysed by aldehyde dehydrogenase (NAD+): CXX93_00355, CXX93_01615, CXX93_18570.
Fatty acid => omega-Hydroxy fatty acid. Fatty acid + Oxygen + 2 Reduced rubredoxin + 2 H+ <=> omega-Hydroxy fatty acid + 2 Oxidized rubredoxin + H2O (R01347, EC 1.14.15.3). Catalysed by alkane 1-monooxygenase: CXX93_04035, CXX93_06965.
Oxidized rubredoxin => Reduced rubredoxin. 2 Reduced rubredoxin + NAD+ + H+ <=> 2 Oxidized rubredoxin + NADH (R02000, EC 1.18.1.3). Catalysed by 3-phenylpropionate/trans-cinnamate dioxygenase ferredoxin reductase component: CXX93_00990, CXX93_01790, CXX93_03465, CXX93_04050.
Reduced rubredoxin + Alkane => Primary alcohol + Oxidized rubredoxin. Alkane + 2 Reduced rubredoxin + Oxygen + 2 H+ <=> 2 Oxidized rubredoxin + Primary alcohol + H2O (R02281, EC 1.14.15.3). Catalysed by alkane 1-monooxygenase: CXX93_04035, CXX93_06965.

[Modules complete in this genome]
beta-Oxidation, acyl-CoA synthesis (M00086)
beta-Oxidation (M00087)
